# Metabolic pathways - Pectobacterium wasabiae (part 3 of 9)
KEGG pathway pws01100
Organism: Pectobacterium wasabiae (Prokaryotes > Bacteria > Enterobacteria > Pectobacterium)
Genes are placed on KEGG's reference pathway by orthology. The organism may not use every step.

[Menaquinone biosynthesis, chorismate (+ polyprenyl-PP) => menaquinol (module M00116, complete in this genome)]
Step 8: 1,4-Dihydroxy-2-naphthoate + all-trans-Polyprenyl diphosphate <=> Demethylmenaquinol. all-trans-Polyprenyl diphosphate + 1,4-Dihydroxy-2-naphthoate <=> Demethylmenaquinol + Diphosphate + CO2 (R10757, EC 2.5.1.74). Catalysed by 1,4-dihydroxy-2-naphthoate polyprenyltransferase: A7983_06650.
Step 9: Demethylmenaquinol <=> Menaquinol. Demethylmenaquinol + S-Adenosyl-L-methionine <=> Menaquinol + S-Adenosyl-L-homocysteine (R09736, EC 2.1.1.163). Catalysed by demethylmenaquinone methyltransferase / 2-methoxy-6-polyprenyl-1,4-benzoquinol methylase: A7983_09175.

[Ubiquinone biosynthesis, prokaryotes, chorismate (+ polyprenyl-PP) => ubiquinol (module M00117, complete in this genome)]
Step 1: Chorismate <=> 4-Hydroxybenzoate. 4-Hydroxybenzoate + Pyruvate <=> Chorismate (R01302, EC 4.1.3.40). Catalysed by chorismate lyase: A7983_11015.
Step 2: 4-Hydroxybenzoate + all-trans-Polyprenyl diphosphate <=> 4-Hydroxy-3-polyprenylbenzoate. all-trans-Polyprenyl diphosphate + 4-Hydroxybenzoate <=> 4-Hydroxy-3-polyprenylbenzoate + Diphosphate (R05000, EC 2.5.1.39). Catalysed by 4-hydroxybenzoate polyprenyltransferase: A7983_11020.
Step 3: 4-Hydroxy-3-polyprenylbenzoate <=> 2-Polyprenylphenol. 2-Polyprenylphenol + CO2 <=> 4-Hydroxy-3-polyprenylbenzoate (R04985, EC 4.1.1.98). Catalysed by 4-hydroxy-3-polyprenylbenzoate decarboxylase: A7983_09220; flavin prenyltransferase: A7983_00995.
Step 4: 2-Polyprenylphenol <=> 2-Polyprenyl-6-hydroxyphenol. 2-Polyprenylphenol + NADPH + H+ + Oxygen <=> 2-Polyprenyl-6-hydroxyphenol + NADP+ + H2O (R08768, EC 1.14.13.240). Catalysed by 2-polyprenylphenol 6-hydroxylase: A7983_10640.
Step 5: 2-Polyprenyl-6-hydroxyphenol <=> 2-Polyprenyl-6-methoxyphenol. 2-Polyprenyl-6-hydroxyphenol + S-Adenosyl-L-methionine <=> 2-Polyprenyl-6-methoxyphenol + S-Adenosyl-L-homocysteine (R08769, EC 2.1.1.222). Catalysed by 2-polyprenyl-6-hydroxyphenyl methylase / 3-demethylubiquinone-9 3-methyltransferase: A7983_14640.
Step 6: 2-Polyprenyl-6-methoxyphenol <=> 2-Methoxy-6-all-trans-polyprenyl-1,4-benzoquinol. 2-Polyprenyl-6-methoxyphenol + Oxygen <=> 2-Methoxy-6-all-trans-polyprenyl-1,4-benzoquinol + H2O (R12658, EC 1.14.13.-). Catalysed by 2-octaprenyl-6-methoxyphenol hydroxylase: A7983_10645.
Step 7: 2-Methoxy-6-all-trans-polyprenyl-1,4-benzoquinol <=> 5-Methoxy-2-methyl-3-(all-trans-polyprenyl)benzene-1,4-diol. S-Adenosyl-L-methionine + 2-Methoxy-6-all-trans-polyprenyl-1,4-benzoquinol <=> S-Adenosyl-L-homocysteine + 5-Methoxy-2-methyl-3-(all-trans-polyprenyl)benzene-1,4-diol (R09737, EC 2.1.1.201). Catalysed by demethylmenaquinone methyltransferase / 2-methoxy-6-polyprenyl-1,4-benzoquinol methylase: A7983_09175.
Step 8: 5-Methoxy-2-methyl-3-(all-trans-polyprenyl)benzene-1,4-diol <=> 3-Demethylubiquinol. 5-Methoxy-2-methyl-3-(all-trans-polyprenyl)benzene-1,4-diol + Reduced acceptor + Oxygen <=> 3-Demethylubiquinol + Acceptor + H2O (R12067, EC 1.14.99.60). Catalysed by 3-demethoxyubiquinol 3-hydroxylase: ubiF (A7983_15045).
Step 9: 3-Demethylubiquinol <=> Ubiquinol. S-Adenosyl-L-methionine + 3-Demethylubiquinol <=> S-Adenosyl-L-homocysteine + Ubiquinol (R12657, EC 2.1.1.64). Catalysed by 2-polyprenyl-6-hydroxyphenyl methylase / 3-demethylubiquinone-9 3-methyltransferase: A7983_14640.

[C5 isoprenoid biosynthesis, non-mevalonate pathway (module M00096, complete in this genome)]
Step 1: D-Glyceraldehyde 3-phosphate + Pyruvate <=> 1-Deoxy-D-xylulose 5-phosphate. Pyruvate + D-Glyceraldehyde 3-phosphate <=> 1-Deoxy-D-xylulose 5-phosphate + CO2 (R05636, EC 2.2.1.7). Catalysed by 1-deoxy-D-xylulose-5-phosphate synthase: A7983_14285.
Step 2: 1-Deoxy-D-xylulose 5-phosphate <=> 2-C-Methyl-D-erythritol 4-phosphate. 2-C-Methyl-D-erythritol 4-phosphate + NADP+ <=> 1-Deoxy-D-xylulose 5-phosphate + NADPH + H+ (R05688, EC 1.1.1.267). Catalysed by 1-deoxy-D-xylulose-5-phosphate reductoisomerase: A7983_13930.
Step 3: 2-C-Methyl-D-erythritol 4-phosphate <=> 4-(Cytidine 5'-diphospho)-2-C-methyl-D-erythritol. 2-C-Methyl-D-erythritol 4-phosphate + CTP <=> 4-(Cytidine 5'-diphospho)-2-C-methyl-D-erythritol + Diphosphate (R05633, EC 2.7.7.60). Catalysed by 2-C-methyl-D-erythritol 4-phosphate cytidylyltransferase: A7983_02695.
Step 4: 4-(Cytidine 5'-diphospho)-2-C-methyl-D-erythritol <=> 2-Phospho-4-(cytidine 5'-diphospho)-2-C-methyl-D-erythritol. 4-(Cytidine 5'-diphospho)-2-C-methyl-D-erythritol + ATP <=> 2-Phospho-4-(cytidine 5'-diphospho)-2-C-methyl-D-erythritol + ADP (R05634, EC 2.7.1.148). Catalysed by 4-diphosphocytidyl-2-C-methyl-D-erythritol kinase: A7983_19395.
Step 5: 2-Phospho-4-(cytidine 5'-diphospho)-2-C-methyl-D-erythritol <=> 2-C-Methyl-D-erythritol 2,4-cyclodiphosphate. 2-Phospho-4-(cytidine 5'-diphospho)-2-C-methyl-D-erythritol <=> 2-C-Methyl-D-erythritol 2,4-cyclodiphosphate + CMP (R05637, EC 4.6.1.12). Catalysed by 2-C-methyl-D-erythritol 2,4-cyclodiphosphate synthase: A7983_02690.
Step 6: 2-C-Methyl-D-erythritol 2,4-cyclodiphosphate <=> 1-Hydroxy-2-methyl-2-butenyl 4-diphosphate. 2-C-Methyl-D-erythritol 2,4-cyclodiphosphate + 2 Reduced ferredoxin <=> 1-Hydroxy-2-methyl-2-butenyl 4-diphosphate + H2O + 2 Oxidized ferredoxin (R08689, EC 1.17.7.1). Catalysed by (E)-4-hydroxy-3-methylbut-2-enyl-diphosphate synthase: A7983_01950. Alternatively: 1-Hydroxy-2-methyl-2-butenyl 4-diphosphate + H2O + Oxidized flavodoxin <=> 2-C-Methyl-D-erythritol 2,4-cyclodiphosphate + Reduced flavodoxin (R10859, EC 1.17.7.3). Catalysed by (E)-4-hydroxy-3-methylbut-2-enyl-diphosphate synthase: A7983_01950.
Step 7: 1-Hydroxy-2-methyl-2-butenyl 4-diphosphate <=> Isopentenyl diphosphate. 1-Hydroxy-2-methyl-2-butenyl 4-diphosphate + 2 Reduced ferredoxin + 2 H+ <=> Isopentenyl diphosphate + 2 Oxidized ferredoxin + H2O (R05884, EC 1.17.7.4). Catalysed by 4-hydroxy-3-methylbut-2-en-1-yl diphosphate reductase: A7983_04290.
Step 8: Isopentenyl diphosphate <=> Dimethylallyl diphosphate (R01123, EC 5.3.3.2). Catalysed by isopentenyl-diphosphate Delta-isomerase: A7983_16260.

[Thiamine biosynthesis, prokaryotes, AIR (+ DXP/tyrosine) => TMP/TPP (module M00127, complete in this genome)]
Step 1: Sulfur-carrier protein <=> Adenylyl-[sulfur-carrier protein]. Sulfur-carrier protein + ATP <=> Adenylyl-[sulfur-carrier protein] + Diphosphate (R07459, EC 2.7.7.73). Catalysed by sulfur carrier protein ThiS adenylyltransferase: A7983_06380.
Step 2: Adenylyl-[sulfur-carrier protein] <=> Thiocarboxy-[sulfur-carrier protein]. [Enzyme]-S-sulfanylcysteine + Adenylyl-[sulfur-carrier protein] + Reduced acceptor <=> AMP + Thiocarboxy-[sulfur-carrier protein] + [Enzyme]-cysteine + Acceptor (R07461, EC 2.8.1.4). Catalysed by tRNA uracil 4-sulfurtransferase: A7983_14305.
Step 3: New starting compound: L-Tyrosine <=> Iminoglycine. L-Tyrosine + S-Adenosyl-L-methionine + Reduced acceptor <=> Iminoglycine + 4-Cresol + 5'-Deoxyadenosine + L-Methionine + Acceptor (R10246, EC 4.1.99.19). Catalysed by 2-iminoacetate synthase: A7983_06395.
Step 4: 1-Deoxy-D-xylulose 5-phosphate + Iminoglycine + Thiocarboxy-[sulfur-carrier protein] <=> 2-[(2R,5Z)-2-Carboxy-4-methylthiazol-5(2H)-ylidene]ethyl phosphate. 1-Deoxy-D-xylulose 5-phosphate + Iminoglycine + Thiocarboxy-[sulfur-carrier protein] <=> 2-[(2R,5Z)-2-Carboxy-4-methylthiazol-5(2H)-ylidene]ethyl phosphate + Sulfur-carrier protein + 2 H2O (R10247, EC 2.8.1.10). Catalysed by thiazole synthase: A7983_06390.
Step 5: 2-[(2R,5Z)-2-Carboxy-4-methylthiazol-5(2H)-ylidene]ethyl phosphate <=> 2-(2-Carboxy-4-methylthiazol-5-yl)ethyl phosphate. Reaction R09977. No gene is listed for this step.
Step 6: New starting compound: Aminoimidazole ribotide <=> 4-Amino-2-methyl-5-(phosphooxymethyl)pyrimidine. Aminoimidazole ribotide + S-Adenosyl-L-methionine <=> 4-Amino-2-methyl-5-(phosphooxymethyl)pyrimidine + 5'-Deoxyadenosine + L-Methionine + Formate + CO (R03472, EC 4.1.99.17). Catalysed by phosphomethylpyrimidine synthase: A7983_06370.
Step 7: 4-Amino-2-methyl-5-(phosphooxymethyl)pyrimidine <=> 4-Amino-5-hydroxymethyl-2-methylpyrimidine diphosphate. ATP + 4-Amino-2-methyl-5-(phosphooxymethyl)pyrimidine <=> ADP + 4-Amino-5-hydroxymethyl-2-methylpyrimidine diphosphate (R04509, EC 2.7.4.7). Catalysed by hydroxymethylpyrimidine/phosphomethylpyrimidine kinase: A7983_01765.
Step 8: 4-Amino-5-hydroxymethyl-2-methylpyrimidine diphosphate + 2-(2-Carboxy-4-methylthiazol-5-yl)ethyl phosphate <=> Thiamin monophosphate. 4-Amino-5-hydroxymethyl-2-methylpyrimidine diphosphate + 2-(2-Carboxy-4-methylthiazol-5-yl)ethyl phosphate <=> Thiamin monophosphate + Diphosphate + CO2 (R10712, EC 2.5.1.3). Catalysed by thiamine-phosphate pyrophosphorylase: A7983_06375.
Step 9: Thiamin monophosphate <=> Thiamin diphosphate. ATP + Thiamin monophosphate <=> ADP + Thiamin diphosphate (R00617, EC 2.7.4.16). Catalysed by thiamine-monophosphate kinase: A7983_14280.

[Deoxyribonucleotide biosynthesis, ADP/GDP/CDP/UDP => dATP/dGTP/dCTP/dUTP (module M00053, complete in this genome)]
Step 1: ADP <=> dADP. dADP + Thioredoxin disulfide + H2O <=> Thioredoxin + ADP (R02017, EC 1.17.4.1). Catalysed by ribonucleoside-diphosphate reductase alpha chain: A7983_02565, A7983_14635; ribonucleoside-diphosphate reductase beta chain: A7983_02570, A7983_14630.
Step 2: dADP <=> dATP. ATP + dADP <=> ADP + dATP (R01137, EC 2.7.4.6). Catalysed by nucleoside-diphosphate kinase: A7983_01970.
Step 3: New starting compound: GDP <=> dGDP. dGDP + Thioredoxin disulfide + H2O <=> GDP + Thioredoxin (R02019, EC 1.17.4.1). Catalysed by ribonucleoside-diphosphate reductase alpha chain: A7983_02565, A7983_14635; ribonucleoside-diphosphate reductase beta chain: A7983_02570, A7983_14630.
Step 4: dGDP <=> dGTP. ATP + dGDP <=> ADP + dGTP (R01857, EC 2.7.4.6). Catalysed by nucleoside-diphosphate kinase: A7983_01970.
Step 5: New starting compound: CDP <=> dCDP. dCDP + Thioredoxin disulfide + H2O <=> Thioredoxin + CDP (R02024, EC 1.17.4.1). Catalysed by ribonucleoside-diphosphate reductase alpha chain: A7983_02565, A7983_14635; ribonucleoside-diphosphate reductase beta chain: A7983_02570, A7983_14630.
Step 6: dCDP <=> dCTP. ATP + dCDP <=> ADP + dCTP (R02326, EC 2.7.4.6). Catalysed by nucleoside-diphosphate kinase: A7983_01970.
Step 7: New starting compound: UDP <=> dUDP. dUDP + Thioredoxin disulfide + H2O <=> Thioredoxin + UDP (R02018, EC 1.17.4.1). Catalysed by ribonucleoside-diphosphate reductase alpha chain: A7983_02565, A7983_14635; ribonucleoside-diphosphate reductase beta chain: A7983_02570, A7983_14630.
Step 8: dUDP <=> dUTP. ATP + dUDP <=> ADP + dUTP (R02331, EC 2.7.4.6). Catalysed by nucleoside-diphosphate kinase: A7983_01970.

[Siroheme biosynthesis, glutamyl-tRNA => siroheme (module M00846, complete in this genome)]
Step 1: L-Glutamyl-tRNA(Glu) <=> (S)-4-Amino-5-oxopentanoate. Reaction R04109 (A7983_19385), as in step 2 of module M00121.
Step 2: (S)-4-Amino-5-oxopentanoate <=> 5-Aminolevulinate. Reaction R02272 (A7983_02425), as in step 3 of module M00121.
Step 3: 5-Aminolevulinate <=> Porphobilinogen. Reaction R00036 (A7983_09210), as in step 4 of module M00121.
Step 4: Porphobilinogen <=> Hydroxymethylbilane. Reaction R00084 (A7983_05975), as in step 5 of module M00121.
Step 5: Hydroxymethylbilane <=> Uroporphyrinogen III. Reaction R03165 (A7983_05980), as in step 6 of module M00121.
Step 6: Uroporphyrinogen III <=> Precorrin 2. 2 S-Adenosyl-L-methionine + Uroporphyrinogen III <=> 2 S-Adenosyl-L-homocysteine + Precorrin 2 (R03194, EC 2.1.1.107). Catalysed by uroporphyrin-III C-methyltransferase / precorrin-2 dehydrogenase / sirohydrochlorin ferrochelatase: A7983_02740, A7983_05375; uroporphyrin-III C-methyltransferase: A7983_00670; uroporphyrin-III C-methyltransferase: A7983_05985.
Step 7: Precorrin 2 <=> Sirohydrochlorin. Precorrin 2 + NAD+ <=> Sirohydrochlorin + NADH + H+ (R03947, EC 1.3.1.76). Catalysed by uroporphyrin-III C-methyltransferase / precorrin-2 dehydrogenase / sirohydrochlorin ferrochelatase: A7983_02740, A7983_05375.
Step 8: Sirohydrochlorin <=> Siroheme. Siroheme + 2 H+ <=> Fe2+ + Sirohydrochlorin (R02864, EC 4.99.1.4). Catalysed by uroporphyrin-III C-methyltransferase / precorrin-2 dehydrogenase / sirohydrochlorin ferrochelatase: A7983_02740, A7983_05375.

[Ubiquinone biosynthesis, O2-independent, prokaryotes, chorismate (+ polyprenyl-PP) => ubiquinol (module M00989, complete in this genome)]
Step 1: Chorismate <=> 4-Hydroxybenzoate. Reaction R01302 (A7983_11015), as in step 1 of module M00117.
Step 2: 4-Hydroxybenzoate + all-trans-Polyprenyl diphosphate <=> 4-Hydroxy-3-polyprenylbenzoate. Reaction R05000 (A7983_11020), as in step 2 of module M00117.
Step 3: 4-Hydroxy-3-polyprenylbenzoate <=> 2-Polyprenylphenol. Reaction R04985 (A7983_09220, A7983_00995), as in step 3 of module M00117.
Step 4: 2-Polyprenylphenol <=> 2-Polyprenyl-6-hydroxyphenol. 2-Polyprenylphenol + Prephenate + Acceptor <=> 2-Polyprenyl-6-hydroxyphenol + Phenylpyruvate + CO2 + Reduced acceptor (R13439, EC 1.97.1.15). Catalysed by 2-(all-trans-polyprenyl)phenol 6-hydroxylase (prephenate) UbiU: A7983_11585; 2-(all-trans-polyprenyl)phenol 6-hydroxylase (prephenate) UbiV: A7983_11580.
Step 5: 2-Polyprenyl-6-hydroxyphenol <=> 2-Polyprenyl-6-methoxyphenol. Reaction R08769 (A7983_14640), as in step 5 of module M00117.
Step 6: 2-Polyprenyl-6-methoxyphenol <=> 2-Methoxy-6-all-trans-polyprenyl-1,4-benzoquinol. 2-Polyprenyl-6-methoxyphenol + Prephenate + Acceptor <=> 2-Methoxy-6-all-trans-polyprenyl-1,4-benzoquinol + Phenylpyruvate + CO2 + Reduced acceptor (R13440, EC 1.97.1.15). Catalysed by 2-(all-trans-polyprenyl)phenol 6-hydroxylase (prephenate) UbiU: A7983_11585; 2-(all-trans-polyprenyl)phenol 6-hydroxylase (prephenate) UbiV: A7983_11580.
Step 7: 2-Methoxy-6-all-trans-polyprenyl-1,4-benzoquinol <=> 5-Methoxy-2-methyl-3-(all-trans-polyprenyl)benzene-1,4-diol. Reaction R09737 (A7983_09175), as in step 7 of module M00117.
Step 8: 5-Methoxy-2-methyl-3-(all-trans-polyprenyl)benzene-1,4-diol <=> 3-Demethylubiquinol. 5-Methoxy-2-methyl-3-(all-trans-polyprenyl)benzene-1,4-diol + Prephenate + Acceptor <=> 3-Demethylubiquinol + Phenylpyruvate + CO2 + Reduced acceptor (R13441, EC 1.97.1.15). Catalysed by 2-(all-trans-polyprenyl)phenol 6-hydroxylase (prephenate) UbiU: A7983_11585; 2-(all-trans-polyprenyl)phenol 6-hydroxylase (prephenate) UbiV: A7983_11580.
Step 9: 3-Demethylubiquinol <=> Ubiquinol. Reaction R12657 (A7983_14640), as in step 9 of module M00117.

[PreQ1 biosynthesis, GTP => 7-Aminomethyl-7-deazaguanine (module M00988, complete in this genome)]
Step 1: GTP <=> Formamidopyrimidine nucleoside triphosphate. Reaction R00428 (A7983_16970), as in step 1 of module M00126.
Step 2: Formamidopyrimidine nucleoside triphosphate <=> 2,5-Diaminopyrimidine nucleoside triphosphate. Reaction R05046 (A7983_16970), as in step 2 of module M00126.
Step 3: 2,5-Diaminopyrimidine nucleoside triphosphate <=> 2,5-Diamino-6-(5'-triphosphoryl-3',4'-trihydroxy-2'-oxopentyl)-amino-4-oxopyrimidine. Reaction R05048 (A7983_16970), as in step 3 of module M00126.
Step 4: 2,5-Diamino-6-(5'-triphosphoryl-3',4'-trihydroxy-2'-oxopentyl)-amino-4-oxopyrimidine <=> 7,8-Dihydroneopterin 3'-triphosphate. Reaction R04639 (A7983_16970), as in step 4 of module M00126.
Step 5: 7,8-Dihydroneopterin 3'-triphosphate <=> 6-Carboxy-5,6,7,8-tetrahydropterin. 7,8-Dihydroneopterin 3'-triphosphate + H2O <=> 6-Carboxy-5,6,7,8-tetrahydropterin + Acetaldehyde + Triphosphate (R09959, EC 4.1.2.50). Catalysed by 6-pyruvoyltetrahydropterin/6-carboxytetrahydropterin synthase: A7983_02770.
Step 6: 6-Carboxy-5,6,7,8-tetrahydropterin <=> 7-Carboxy-7-carbaguanine. 6-Carboxy-5,6,7,8-tetrahydropterin <=> 7-Carboxy-7-carbaguanine + Ammonia (R10002, EC 4.3.99.3). Catalysed by 7-carboxy-7-deazaguanine synthase: A7983_02775.
Step 7: 7-Carboxy-7-carbaguanine <=> 7-Cyano-7-carbaguanine. 2 ATP + Ammonia + 7-Carboxy-7-carbaguanine <=> 2 AMP + 2 Diphosphate + 7-Cyano-7-carbaguanine (R09978, EC 6.3.4.20). Catalysed by 7-cyano-7-deazaguanine synthase: A7983_14410.
Step 8: 7-Cyano-7-carbaguanine <=> 7-Aminomethyl-7-carbaguanine. 7-Aminomethyl-7-carbaguanine + 2 NADP+ <=> 7-Cyano-7-carbaguanine + 2 NADPH + 2 H+ (R07605, EC 1.7.1.13). Catalysed by 7-cyano-7-deazaguanine reductase: A7983_13860.

[Shikimate pathway, phosphoenolpyruvate + erythrose-4P => chorismate (module M00022, complete in this genome)]
Step 1: Phosphoenolpyruvate + D-Erythrose 4-phosphate <=> 2-Dehydro-3-deoxy-D-arabino-heptonate 7-phosphate. Phosphoenolpyruvate + D-Erythrose 4-phosphate + H2O <=> 2-Dehydro-3-deoxy-D-arabino-heptonate 7-phosphate + Orthophosphate (R01826, EC 2.5.1.54). Catalysed by 3-deoxy-7-phosphoheptulonate synthase: A7983_13050, A7983_15435, A7983_21545.
Step 2: 2-Dehydro-3-deoxy-D-arabino-heptonate 7-phosphate <=> 3-Dehydroquinate. 2-Dehydro-3-deoxy-D-arabino-heptonate 7-phosphate <=> 3-Dehydroquinate + Orthophosphate (R03083, EC 4.2.3.4). Catalysed by 3-dehydroquinate synthase: A7983_05430.
Step 3: 3-Dehydroquinate <=> 3-Dehydroshikimate. 3-Dehydroquinate <=> 3-Dehydroshikimate + H2O (R03084, EC 4.2.1.10). Catalysed by 3-dehydroquinate dehydratase II: A7983_09415.
Step 4: 3-Dehydroshikimate <=> Shikimate. Shikimate + NADP+ <=> 3-Dehydroshikimate + NADPH + H+ (R02413, EC 1.1.1.25). Catalysed by shikimate dehydrogenase: A7983_04945.
Step 5: Shikimate <=> Shikimate 3-phosphate. ATP + Shikimate <=> ADP + Shikimate 3-phosphate (R02412, EC 2.7.1.71). Catalysed by shikimate kinase: A7983_05435, A7983_14130.
Step 6: Shikimate 3-phosphate <=> 5-O-(1-Carboxyvinyl)-3-phosphoshikimate. Phosphoenolpyruvate + Shikimate 3-phosphate <=> Orthophosphate + 5-O-(1-Carboxyvinyl)-3-phosphoshikimate (R03460, EC 2.5.1.19). Catalysed by 3-phosphoshikimate 1-carboxyvinyltransferase: A7983_17285.
Step 7: 5-O-(1-Carboxyvinyl)-3-phosphoshikimate <=> Chorismate. 5-O-(1-Carboxyvinyl)-3-phosphoshikimate <=> Chorismate + Orthophosphate (R01714, EC 4.2.3.5). Catalysed by chorismate synthase: A7983_01095.

[Pyridoxal phosphate biosynthesis, erythrose-4P => pyridoxal-P (module M00124, complete in this genome)]
Step 1: D-Erythrose 4-phosphate <=> 4-Phospho-D-erythronate. D-Erythrose 4-phosphate + NAD+ + H2O <=> 4-Phospho-D-erythronate + NADH + H+ (R01825, EC 1.2.1.72). Catalysed by D-erythrose 4-phosphate dehydrogenase: A7983_04550.
Step 2: 4-Phospho-D-erythronate <=> 2-Oxo-3-hydroxy-4-phosphobutanoate. 4-Phospho-D-erythronate + NAD+ <=> 2-Oxo-3-hydroxy-4-phosphobutanoate + NADH + H+ (R04210, EC 1.1.1.290). Catalysed by erythronate-4-phosphate dehydrogenase: A7983_01045.
Step 3: 2-Oxo-3-hydroxy-4-phosphobutanoate <=> O-Phospho-4-hydroxy-L-threonine. O-Phospho-4-hydroxy-L-threonine + 2-Oxoglutarate <=> 2-Oxo-3-hydroxy-4-phosphobutanoate + L-Glutamate (R05085, EC 2.6.1.52). Catalysed by phosphoserine aminotransferase: A7983_17280.
Step 4: O-Phospho-4-hydroxy-L-threonine <=> 2-Amino-3-oxo-4-phosphonooxybutyrate. O-Phospho-4-hydroxy-L-threonine + NAD+ <=> 2-Amino-3-oxo-4-phosphonooxybutyrate + NADH + H+ (R05681, EC 1.1.1.262). Catalysed by 4-hydroxythreonine-4-phosphate dehydrogenase: A7983_04230.
Step 5: 2-Amino-3-oxo-4-phosphonooxybutyrate <=> 3-Amino-2-oxopropyl phosphate. 2-Amino-3-oxo-4-phosphonooxybutyrate <=> 3-Amino-2-oxopropyl phosphate + CO2 (R07406, EC 1.1.1.262). Catalysed by 4-hydroxythreonine-4-phosphate dehydrogenase: A7983_04230.
Step 6: 3-Amino-2-oxopropyl phosphate <=> Pyridoxine phosphate. 3-Amino-2-oxopropyl phosphate + 1-Deoxy-D-xylulose 5-phosphate <=> Pyridoxine phosphate + Orthophosphate + 2 H2O (R05838, EC 2.6.99.2). Catalysed by pyridoxine 5-phosphate synthase: A7983_02220.
Step 7: Pyridoxine phosphate <=> Pyridoxal phosphate. Pyridoxine phosphate + Oxygen <=> Hydrogen peroxide + Pyridoxal phosphate (R00278, EC 1.4.3.5). Catalysed by pyridoxamine 5'-phosphate oxidase: A7983_20675.

[UDP-MurNAc biosynthesis, Fru-6P => UDP-MurNAc (module M00995, complete in this genome)]
Step 1: D-Fructose 6-phosphate <=> D-Glucosamine 6-phosphate. L-Glutamine + D-Fructose 6-phosphate <=> L-Glutamate + D-Glucosamine 6-phosphate (R00768, EC 2.6.1.16). Catalysed by glutamine---fructose-6-phosphate transaminase (isomerizing): A7983_07700.
Step 2: D-Glucosamine 6-phosphate <=> alpha-D-Glucosamine 1-phosphate. alpha-D-Glucosamine 1-phosphate <=> D-Glucosamine 6-phosphate (R02060, EC 5.4.2.10). Catalysed by phosphoglucosamine mutase: A7983_11505.
Step 3: alpha-D-Glucosamine 1-phosphate <=> N-Acetyl-alpha-D-glucosamine 1-phosphate. Acetyl-CoA + alpha-D-Glucosamine 1-phosphate <=> CoA + N-Acetyl-alpha-D-glucosamine 1-phosphate (R05332, EC 2.3.1.157). Catalysed by bifunctional UDP-N-acetylglucosamine pyrophosphorylase / glucosamine-1-phosphate N-acetyltransferase: A7983_07705.
Step 4: N-Acetyl-alpha-D-glucosamine 1-phosphate <=> UDP-N-acetyl-alpha-D-glucosamine. UTP + N-Acetyl-alpha-D-glucosamine 1-phosphate <=> Diphosphate + UDP-N-acetyl-alpha-D-glucosamine (R00416, EC 2.7.7.23). Catalysed by bifunctional UDP-N-acetylglucosamine pyrophosphorylase / glucosamine-1-phosphate N-acetyltransferase: A7983_07705.
Step 5: UDP-N-acetyl-alpha-D-glucosamine <=> UDP-N-acetyl-3-(1-carboxyvinyl)-D-glucosamine. Phosphoenolpyruvate + UDP-N-acetyl-alpha-D-glucosamine <=> UDP-N-acetyl-3-(1-carboxyvinyl)-D-glucosamine + Orthophosphate (R00660, EC 2.5.1.7). Catalysed by UDP-N-acetylglucosamine 1-carboxyvinyltransferase: A7983_09605.
Step 6: UDP-N-acetyl-3-(1-carboxyvinyl)-D-glucosamine <=> UDP-N-acetylmuramate. UDP-N-acetylmuramate + NAD+ <=> UDP-N-acetyl-3-(1-carboxyvinyl)-D-glucosamine + NADH + H+ (R03191, EC 1.3.1.98). Catalysed by UDP-N-acetylmuramate dehydrogenase: A7983_06485. Alternatively: UDP-N-acetylmuramate + NADP+ <=> UDP-N-acetyl-3-(1-carboxyvinyl)-D-glucosamine + NADPH + H+ (R03192, EC 1.3.1.98). Catalysed by UDP-N-acetylmuramate dehydrogenase: A7983_06485.

[Tryptophan biosynthesis, chorismate => tryptophan (module M00023, complete in this genome)]
Step 1: Chorismate <=> Anthranilate. Chorismate + Ammonia <=> Anthranilate + Pyruvate + H2O (R00985, EC 4.1.3.27). Catalysed by anthranilate synthase component I: A7983_18885; anthranilate synthase component II: A7983_18880. Alternatively: Chorismate + L-Glutamine <=> Anthranilate + Pyruvate + L-Glutamate (R00986, EC 4.1.3.27). Catalysed by anthranilate synthase component I: A7983_18885; anthranilate synthase component II: A7983_18880.
Step 2: Anthranilate <=> N-(5-Phospho-D-ribosyl)anthranilate. N-(5-Phospho-D-ribosyl)anthranilate + Diphosphate <=> Anthranilate + 5-Phospho-alpha-D-ribose 1-diphosphate (R01073, EC 2.4.2.18). Catalysed by anthranilate phosphoribosyltransferase: A7983_18875.
Step 3: N-(5-Phospho-D-ribosyl)anthranilate <=> 1-(2-Carboxyphenylamino)-1-deoxy-D-ribulose 5-phosphate (R03509, EC 5.3.1.24). Catalysed by indole-3-glycerol phosphate synthase / phosphoribosylanthranilate isomerase: A7983_18870.
Step 4: 1-(2-Carboxyphenylamino)-1-deoxy-D-ribulose 5-phosphate <=> Indoleglycerol phosphate. 1-(2-Carboxyphenylamino)-1-deoxy-D-ribulose 5-phosphate <=> Indoleglycerol phosphate + CO2 + H2O (R03508, EC 4.1.1.48). Catalysed by indole-3-glycerol phosphate synthase / phosphoribosylanthranilate isomerase: A7983_18870.
Step 5: Indoleglycerol phosphate <=> L-Tryptophan. L-Serine + Indoleglycerol phosphate <=> L-Tryptophan + D-Glyceraldehyde 3-phosphate + H2O (R02722, EC 4.2.1.20). Catalysed by tryptophan synthase alpha chain: A7983_18860; tryptophan synthase beta chain: A7983_18865.

[De novo pyrimidine biosynthesis, glutamine (+ PRPP) => UMP (module M00051, complete in this genome)]
Step 1: L-Glutamine <=> Carbamoyl phosphate. 2 ATP + L-Glutamine + HCO3- + H2O <=> 2 ADP + Orthophosphate + L-Glutamate + Carbamoyl phosphate (R00575, EC 6.3.5.5). Catalysed by carbamoyl-phosphate synthase large subunit: A7983_04275; carbamoyl-phosphate synthase small subunit: A7983_04280.
Step 2: Carbamoyl phosphate <=> N-Carbamoyl-L-aspartate. Carbamoyl phosphate + L-Aspartate <=> Orthophosphate + N-Carbamoyl-L-aspartate (R01397, EC 2.1.3.2). Catalysed by aspartate carbamoyltransferase catalytic subunit: A7983_10105; aspartate carbamoyltransferase regulatory subunit: A7983_10100.
Step 3: N-Carbamoyl-L-aspartate <=> (S)-Dihydroorotate. (S)-Dihydroorotate + H2O <=> N-Carbamoyl-L-aspartate (R01993, EC 3.5.2.3). Catalysed by dihydroorotase: A7983_12030, A7983_21815.
Step 4: (S)-Dihydroorotate <=> Orotate. (S)-Dihydroorotate + Quinone <=> Orotate + Hydroquinone (R01868, EC 1.3.5.2). Catalysed by dihydroorotate dehydrogenase: A7983_17580.
Step 5: Orotate + 5-Phospho-alpha-D-ribose 1-diphosphate <=> Orotidine 5'-phosphate. Orotidine 5'-phosphate + Diphosphate <=> Orotate + 5-Phospho-alpha-D-ribose 1-diphosphate (R01870, EC 2.4.2.10). Catalysed by orotate phosphoribosyltransferase: A7983_08580.
Step 6: Orotidine 5'-phosphate <=> UMP. Orotidine 5'-phosphate <=> UMP + CO2 (R00965, EC 4.1.1.23). Catalysed by orotidine-5'-phosphate decarboxylase: A7983_20555.

[Glyoxylate cycle (module M00012, complete in this genome)]
Step 1: Acetyl-CoA + Oxaloacetate <=> Citrate. Reaction R00351 (A7983_05560, A7983_15250), as in step 1 of module M00009.
Step 2: Citrate <=> cis-Aconitate. Reaction R01325 (A7983_20645, A7983_03735), as in step 2 of module M00009.
Step 3: cis-Aconitate <=> Isocitrate. Reaction R01900 (A7983_20645, A7983_03735), as in step 2 of module M00009.
Step 4: Isocitrate <=> Glyoxylate. Isocitrate <=> Succinate + Glyoxylate (R00479, EC 4.1.3.1). Catalysed by isocitrate/methylisocitrate lyase: A7983_04890.
Step 5: Acetyl-CoA + Glyoxylate <=> (S)-Malate. (S)-Malate + CoA <=> Acetyl-CoA + H2O + Glyoxylate (R00472, EC 2.3.3.9). Catalysed by malate synthase: A7983_04895.
Step 6: (S)-Malate <=> Oxaloacetate. Reaction R00342 (A7983_11430), as in step 10 of module M00009.

[Und-P-alpha-L-Ara4N biosynthesis, UDP-Glc => UDP-L-Ara4FN => Und-P-alpha-L-Ara4N (module M00761, complete in this genome)]
Step 1: UDP-glucose <=> UDP-glucuronate. UDP-glucose + H2O + 2 NAD+ <=> UDP-glucuronate + 2 NADH + 2 H+ (R00286, EC 1.1.1.22). Catalysed by UDPglucose 6-dehydrogenase: A7983_01560.
Step 2: UDP-glucuronate <=> UDP-L-Ara4O. UDP-glucuronate + NAD+ <=> UDP-L-Ara4O + CO2 + NADH + H+ (R07658, EC 1.1.1.305). Catalysed by UDP-4-amino-4-deoxy-L-arabinose formyltransferase / UDP-glucuronic acid dehydrogenase (UDP-4-keto-hexauronic acid decarboxylating): A7983_01545.
Step 3: UDP-L-Ara4O <=> UDP-L-Ara4N. UDP-L-Ara4O + L-Glutamate <=> UDP-L-Ara4N + 2-Oxoglutarate (R07659, EC 2.6.1.87). Catalysed by UDP-4-amino-4-deoxy-L-arabinose-oxoglutarate aminotransferase: A7983_01555.
Step 4: UDP-L-Ara4N <=> UDP-L-Ara4FN. 10-Formyltetrahydrofolate + UDP-L-Ara4N <=> Tetrahydrofolate + UDP-L-Ara4FN (R07660, EC 2.1.2.13). Catalysed by UDP-4-amino-4-deoxy-L-arabinose formyltransferase / UDP-glucuronic acid dehydrogenase (UDP-4-keto-hexauronic acid decarboxylating): A7983_01545.
Step 5: UDP-L-Ara4FN <=> Undecaprenyl phosphate alpha-L-Ara4FN. UDP-L-Ara4FN + di-trans,poly-cis-Undecaprenyl phosphate <=> Undecaprenyl phosphate alpha-L-Ara4FN + UDP (R07661, EC 2.4.2.53). Catalysed by undecaprenyl-phosphate 4-deoxy-4-formamido-L-arabinose transferase: A7983_01550.
Step 6: Undecaprenyl phosphate alpha-L-Ara4FN <=> Undecaprenyl phosphate alpha-L-Ara4N. Undecaprenyl phosphate alpha-L-Ara4FN + H2O <=> Undecaprenyl phosphate alpha-L-Ara4N + Formate (R07662, EC 3.5.1.-). Catalysed by undecaprenyl phosphate-alpha-L-ara4FN deformylase: A7983_01540.

[Pyrimidine deoxyribonucleotide biosynthesis, UDP => dTTP (module M00938, complete in this genome)]
Step 1: UDP <=> dUDP. Reaction R02018 (A7983_02565, A7983_14635, A7983_02570, A7983_14630), as in step 7 of module M00053.
Step 2: dUDP <=> dUTP. Reaction R02331 (A7983_01970), as in step 8 of module M00053.
Step 3: dUTP <=> dUMP. dUTP + H2O <=> dUMP + Diphosphate (R02100, EC 3.6.1.23). Catalysed by dUTP diphosphatase: A7983_08590.
Step 4: dUMP <=> dTMP. dUMP + 5,10-Methylenetetrahydrofolate <=> Dihydrofolate + dTMP (R02101, EC 2.1.1.45). Catalysed by thymidylate synthase: A7983_13690.
Step 5: dTMP <=> dTDP. ATP + dTMP <=> ADP + dTDP (R02094, EC 2.7.4.9). Catalysed by dTMP kinase: A7983_21740.
Step 6: dTDP <=> dTTP. ATP + dTDP <=> ADP + dTTP (R02093, EC 2.7.4.6). Catalysed by nucleoside-diphosphate kinase: A7983_01970.

[Ornithine biosynthesis, glutamate => ornithine (module M00028, complete in this genome)]
Step 1: L-Glutamate <=> N-Acetyl-L-glutamate. Acetyl-CoA + L-Glutamate <=> CoA + N-Acetyl-L-glutamate (R00259, EC 2.3.1.1). Catalysed by amino-acid N-acetyltransferase: A7983_13745.
Step 2: N-Acetyl-L-glutamate <=> N-Acetyl-L-glutamate 5-phosphate. ATP + N-Acetyl-L-glutamate <=> ADP + N-Acetyl-L-glutamate 5-phosphate (R02649, EC 2.7.2.8). Catalysed by acetylglutamate kinase: A7983_09160.
Step 3: N-Acetyl-L-glutamate 5-phosphate <=> N-Acetyl-L-glutamate 5-semialdehyde. N-Acetyl-L-glutamate 5-semialdehyde + Orthophosphate + NADP+ <=> N-Acetyl-L-glutamate 5-phosphate + NADPH + H+ (R03443, EC 1.2.1.38). Catalysed by N-acetyl-gamma-glutamyl-phosphate reductase: A7983_09155.
Step 4: N-Acetyl-L-glutamate 5-semialdehyde <=> N-Acetylornithine. N-Acetylornithine + 2-Oxoglutarate <=> N-Acetyl-L-glutamate 5-semialdehyde + L-Glutamate (R02283, EC 2.6.1.11). Catalysed by acetylornithine/N-succinyldiaminopimelate aminotransferase: argD.
Step 5: N-Acetylornithine <=> L-Ornithine. N-Acetylornithine + H2O <=> Acetate + L-Ornithine (R00669, EC 3.5.1.16). Catalysed by acetylornithine deacetylase: A7983_09150.
